YL58 (AGStecher/OMM12-Resource): D-galactarate degradation II
Organism: Blautia producta
3 reactions and 4 genes.

- D-Mucic acid => H2O + 5-Dehydro-4-deoxy-D-glucarate in the cytosol. galactarate hydro-lyase (5-dehydro-4-deoxy-D-glucarate-forming) (EC 4.2.1.42), encoded by QQQ94345_1 or QQQ95430_1. KEGG R05608; MetaNetX MNXR99955.
- H+ + 5-Dehydro-4-deoxy-D-glucarate => H2O + CO2 + 2,5-Dioxopentanoate in the cytosol. 5-Dehydro-4-deoxy-D-glucarate hydro-lyase (decarboxylating) (EC 4.2.1.41), no gene assigned. KEGG R02279; MetaNetX MNXR107425.
- H2O + NADP + 2,5-Dioxopentanoate <=> 2 H+ + 2-Oxoglutarate + NADPH in the cytosol. 2,5-dioxopentanoate:NADP+ 5-oxidoreductase (EC 1.2.1.3, 1.1.1.70), encoded by QQQ93628_1 or QQQ94016_1. KEGG R00264; MetaNetX MNXR106443.

Genes: QQQ93628_1, QQQ94016_1, QQQ94345_1, QQQ95430_1